One subsystem of SRR22360816_bin.25 (ParkinsonLab/Chicken_microbiome), a genome-scale metabolic model of an organism or community that the file does not name: 3 reactions and 2 genes.

1. 3-aminopropanal:NAD+ oxidoreductase, EC 1.2.1.5
   2 H+ + NADH + beta-Alanine <-> H2O + NAD + 3-Aminopropanal  (cytosol)
   Genes: k141_96311_4210_2717
   KEGG R00904; MetaNetX MNXR95748

2. 4-aminobutanal:NAD+ 1-oxidoreductase, EC 1.2.1.3, 1.1.1.70
   H2O + NAD + 4-Aminobutanal -> 2 H+ + NADH + GABA  (cytosol)
   Genes: k141_96311_4210_2717
   KEGG R02549; MetaNetX MNXR95191

3. 1-pyrroline dehydrogenase, EC 1.2.1.19, 1.5.1.35
   2 H2O + NAD + 1-Pyrroline -> 2 H+ + NADH + GABA  (cytosol)
   Genes: k141_96311_4138_2714
   MetaNetX MNXR114986

Genes: k141_96311_4210_2717, k141_96311_4138_2714

Subsystem: putrescine degradation I